O-Antigen nucleotide sugar biosynthesis - Enterobacter hormaechei NCTC 9394
KEGG pathway eclo00541
Organism: Enterobacter hormaechei NCTC 9394 (Prokaryotes > Bacteria > Enterobacteria > Enterobacter)
Derived from the reference map by orthology, which does not show that the pathway is active here.
Class: Metabolism > Glycan biosynthesis and metabolism

## UDP-ManNAcA biosynthesis, UDP-GlcNAc => UDP-ManNAcA (module M01014, complete in this genome)
(1) UDP-N-acetyl-alpha-D-glucosamine <=> UDP-N-acetyl-D-mannosamine (R00420, EC 5.1.3.14). Catalysed by UDP-N-acetylglucosamine 2-epimerase (non-hydrolysing): ENC_02160.
(2) UDP-N-acetyl-D-mannosamine => UDP-N-acetyl-D-mannosaminouronate. UDP-N-acetyl-D-mannosamine + 2 NAD+ + H2O <=> UDP-N-acetyl-D-mannosaminouronate + 2 NADH + 2 H+ (R03317, EC 1.1.1.336). Catalysed by UDP-N-acetyl-D-mannosaminuronic acid dehydrogenase: ENC_02150.

## ADP-LDmanHep biosynthesis, sedoheptulose-7P => ADP-LDmanHep (module M00064, partly present)
(1) Sedoheptulose 7-phosphate <=> D-glycero-beta-D-manno-Heptose 7-phosphate (R05645, EC 5.3.1.28). Catalysed by D-sedoheptulose 7-phosphate isomerase: ENC_24690.
(2) D-glycero-beta-D-manno-Heptose 7-phosphate => D-glycero-beta-D-manno-Heptose 1,7-bisphosphate. ATP + D-glycero-beta-D-manno-Heptose 7-phosphate <=> ADP + D-glycero-beta-D-manno-Heptose 1,7-bisphosphate (R05646, EC 2.7.1.167). Catalysed by D-beta-D-heptose 7-phosphate kinase / D-beta-D-heptose 1-phosphate adenosyltransferase: ENC_32900.
(3) D-glycero-beta-D-manno-Heptose 1,7-bisphosphate => D-glycero-beta-D-manno-Heptose 1-phosphate. Reaction R05647. No gene is listed for this step.
(4) D-glycero-beta-D-manno-Heptose 1-phosphate => ADP-D-glycero-beta-D-manno-heptose. ATP + D-glycero-beta-D-manno-Heptose 1-phosphate <=> Diphosphate + ADP-D-glycero-beta-D-manno-heptose (R05644, EC 2.7.7.70). Catalysed by D-beta-D-heptose 7-phosphate kinase / D-beta-D-heptose 1-phosphate adenosyltransferase: ENC_32900.
(5) ADP-D-glycero-beta-D-manno-heptose <=> ADP-L-glycero-beta-D-manno-heptose (R05176, EC 5.1.3.20). Catalysed by ADP-L-glycero-D-manno-heptose 6-epimerase: ENC_02380.

## Und-P-alpha-L-Ara4N biosynthesis, UDP-Glc => UDP-L-Ara4FN => Und-P-alpha-L-Ara4N (module M00761, partly present)
(1) UDP-glucose => UDP-glucuronate. Reaction R00286. No gene is listed for this step.
(2) UDP-glucuronate => UDP-L-Ara4O. UDP-glucuronate + NAD+ <=> UDP-L-Ara4O + CO2 + NADH + H+ (R07658, EC 1.1.1.305). Catalysed by UDP-4-amino-4-deoxy-L-arabinose formyltransferase / UDP-glucuronic acid dehydrogenase (UDP-4-keto-hexauronic acid decarboxylating): ENC_26920.
(3) UDP-L-Ara4O => UDP-L-Ara4N. UDP-L-Ara4O + L-Glutamate <=> UDP-L-Ara4N + 2-Oxoglutarate (R07659, EC 2.6.1.87). Catalysed by UDP-4-amino-4-deoxy-L-arabinose-oxoglutarate aminotransferase: ENC_26940.
(4) UDP-L-Ara4N => UDP-L-Ara4FN. 10-Formyltetrahydrofolate + UDP-L-Ara4N <=> Tetrahydrofolate + UDP-L-Ara4FN (R07660, EC 2.1.2.13). Catalysed by UDP-4-amino-4-deoxy-L-arabinose formyltransferase / UDP-glucuronic acid dehydrogenase (UDP-4-keto-hexauronic acid decarboxylating): ENC_26920.
(5) UDP-L-Ara4FN => Undecaprenyl phosphate alpha-L-Ara4FN. Reaction R07661. No gene is listed for this step.
(6) Undecaprenyl phosphate alpha-L-Ara4FN => Undecaprenyl phosphate alpha-L-Ara4N. Undecaprenyl phosphate alpha-L-Ara4FN + H2O <=> Undecaprenyl phosphate alpha-L-Ara4N + Formate (R07662, EC 3.5.1.-). Catalysed by undecaprenyl phosphate-alpha-L-ara4FN deformylase: ENC_26910.

## CMP-KDO biosynthesis, ribulose-5P => CMP-KDO (module M00063, partly present)
(1) D-Ribulose 5-phosphate <=> D-Arabinose 5-phosphate. D-Arabinose 5-phosphate <=> D-Ribulose 5-phosphate (R01530, EC 5.3.1.13). Catalysed by arabinose-5-phosphate isomerase: ENC_34340.
(2) D-Arabinose 5-phosphate => 3-Deoxy-D-manno-octulosonate 8-phosphate. Reaction R03254. No gene is listed for this step.
(3) 3-Deoxy-D-manno-octulosonate 8-phosphate => 3-Deoxy-D-manno-octulosonate. 3-Deoxy-D-manno-octulosonate 8-phosphate + H2O <=> 3-Deoxy-D-manno-octulosonate + Orthophosphate (R03350, EC 3.1.3.45). Catalysed by 3-deoxy-D-manno-octulosonate 8-phosphate phosphatase (KDO 8-P phosphatase): ENC_34350.
(4) 3-Deoxy-D-manno-octulosonate => CMP-3-deoxy-D-manno-octulosonate. CTP + 3-Deoxy-D-manno-octulosonate <=> Diphosphate + CMP-3-deoxy-D-manno-octulosonate (R03351, EC 2.7.7.38). Catalysed by 3-deoxy-manno-octulosonate cytidylyltransferase (CMP-KDO synthetase): ENC_17650.

## dTDP-D-Fuc4NAc biosynthesis, Glc-1P => dTDP-D-Fuc4NAc (module M01025, partly present)
(1) D-Glucose 1-phosphate => dTDP-glucose. dTTP + D-Glucose 1-phosphate <=> Diphosphate + dTDP-glucose (R02328, EC 2.7.7.24). Catalysed by glucose-1-phosphate thymidylyltransferase: ENC_41270.
(2) dTDP-glucose => dTDP-4-oxo-6-deoxy-D-glucose. Reaction R06513. No gene is listed for this step.
(3) dTDP-4-oxo-6-deoxy-D-glucose => dTDP-4-amino-4,6-dideoxy-D-galactose. dTDP-4-amino-4,6-dideoxy-D-galactose + 2-Oxoglutarate <=> dTDP-4-oxo-6-deoxy-D-glucose + L-Glutamate (R04438, EC 2.6.1.59). Catalysed by dTDP-4-amino-4,6-dideoxygalactose transaminase: ENC_02130.
(4) dTDP-4-amino-4,6-dideoxy-D-galactose => dTDP-4-acetamido-4,6-dideoxy-alpha-D-galactose. Reaction R10142. No gene is listed for this step.

## Further reactions
  N-Acetyl-D-mannosamine => N-Acetyl-D-mannosamine 6-phosphate. ATP + N-Acetyl-D-mannosamine <=> ADP + N-Acetyl-D-mannosamine 6-phosphate (R02705, EC 2.7.1.60). Catalysed by N-acylmannosamine kinase: ENC_34660.
  dTDP-4-dehydro-beta-L-rhamnose => dTDP-L-rhamnose. dTDP-L-rhamnose + NADP+ <=> dTDP-4-dehydro-beta-L-rhamnose + NADPH + H+ (R02777, EC 1.1.1.133). Catalysed by dTDP-4-dehydrorhamnose reductase: ENC_41260.
  Sedoheptulose 7-phosphate <=> D-glycero-alpha-D-manno-Heptose 7-phosphate (R09769, EC 5.3.1.28). Catalysed by D-sedoheptulose 7-phosphate isomerase: ENC_24690.
  GDP-4-dehydro-6-deoxy-D-mannose => GDP-L-fucose. GDP-L-fucose + NADP+ <=> GDP-4-dehydro-6-deoxy-D-mannose + NADPH + H+ (R05692, EC 1.1.1.271). Catalysed by GDP-L-fucose synthase: ENC_41140.
  D-Mannose 1-phosphate <=> GDP-mannose. GTP + D-Mannose 1-phosphate <=> Diphosphate + GDP-mannose (R00885, EC 2.7.7.13). Catalysed by mannose-1-phosphate guanylyltransferase: ENC_41360.
  N-Acetylneuraminate => N-Acetyl-D-mannosamine. N-Acetylneuraminate <=> N-Acetyl-D-mannosamine + Pyruvate (R01811, EC 4.1.3.3). Catalysed by N-acetylneuraminate lyase: ENC_34680.
  D-Glucose 1-phosphate <=> UDP-glucose. UTP + D-Glucose 1-phosphate <=> Diphosphate + UDP-glucose (R00289, EC 2.7.7.9). Catalysed by UTP--glucose-1-phosphate uridylyltransferase: ENC_07940, ENC_41240.
  N-Acetyl-alpha-D-glucosamine 1-phosphate => UDP-N-acetyl-alpha-D-glucosamine. UTP + N-Acetyl-alpha-D-glucosamine 1-phosphate <=> Diphosphate + UDP-N-acetyl-alpha-D-glucosamine (R00416, EC 2.7.7.23). Catalysed by bifunctional UDP-N-acetylglucosamine pyrophosphorylase / glucosamine-1-phosphate N-acetyltransferase: ENC_04160.

## Modules complete in this genome
  UDP-ManNAcA biosynthesis, UDP-GlcNAc => UDP-ManNAcA (M01014)
